One subsystem of AGORA2 Salmonella enterica subsp enterica serovar Montevideo str 4441 H, a genome-scale metabolic model of Salmonella enterica subsp enterica serovar Montevideo str 4441 H, version 2.01: 15 reactions and 18 genes.

1. 3,4-Dihydroxy-2-butanone-4-phosphate synthase, EC 4.1.99.12
   D-ribulose 5-phosphate(2-) -> 3,4-dihydroxy-2-butanone 4-phosphate + Formate + H+  (cytosol)
   Genes: 766761.3.1202_6.peg

2. riboflavin synthase, EC 2.5.1.9
   4-(1-D-Ribitylamino)-5-aminouracil + 3,4-dihydroxy-2-butanone 4-phosphate -> 6,7-Dimethyl-8-(1-D-ribityl)lumazine + 2 H2O + phosphate  (cytosol)
   Genes: 766761.3.875_8.peg

3. riboflavin synthase, EC 2.5.1.9
   2 6,7-Dimethyl-8-(1-D-ribityl)lumazine -> 4-(1-D-Ribitylamino)-5-aminouracil + Riboflavin  (cytosol)
   Genes: 766761.3.3165_10.peg

4. CTP:riboflavin 5-phosphotransferase
   CTP + Riboflavin <-> CDP + FMN + H+  (cytosol)
   Genes: WP_000706462.1

5. Acid Phosphatase (FMN), EC 3.1.3.2
   FMN + H2O -> phosphate + Riboflavin  (cytosol)
   Genes: WP_000985570.1 or WP_000217910.1

6. Riboflavin Kinase, EC 2.7.1.26
   ATP + Riboflavin -> ADP + FMN + H+  (cytosol)
   Genes: 766761.3.3738_17_19.peg

7. FMN Adenylyltransferase, EC 2.7.7.2
   ATP + FMN + H+ -> FAD + Diphosphate  (cytosol)
   Genes: 766761.3.3738_17_19.peg

8. diaminohydroxyphosphoribosylaminopryrimidine deaminase (25drapp), EC 3.5.4.26
   2,5-Diamino-6-(ribosylamino)-4-(3H)-pyrimidinone 5-phosphate + H2O + H+ -> 5-Amino-6-(5-phosphoribosylamino)uracil + Ammonium  (cytosol)
   Genes: 766761.3.876_2_5.peg

9. 5-amino-6-(5-phosphoribosylamino)uracil reductase, EC 1.1.1.193
   5-Amino-6-(5-phosphoribosylamino)uracil + H+ + NADPH -> 5-Amino-6-(5-phosphoribitylamino)uracil + NADP+  (cytosol)
   Genes: 766761.3.876_2_5.peg

10. pyrimidine phosphatase, EC 3.1.3.-
   5-Amino-6-(5-phosphoribitylamino)uracil + H2O -> 4-(1-D-Ribitylamino)-5-aminouracil + phosphate  (cytosol)
   Genes: WP_000830105.1

11. Ferroxidase, EC 1.16.3.1
   4 Fe2+ + 4 H+ + O2 -> 4 Fe3+ + 2 H2O  (cytosol)
   Genes: SEEM41H_RS12130

12. GTP cyclohydrolase II, EC 3.5.4.25
   GTP + 3 H2O -> 2,5-Diamino-6-hydroxy-4-(5-phosphoribosylamino)-pyrimidine + Formate + 2 H+ + Diphosphate  (cytosol)
   Genes: 766761.3.2122.peg

13. diaminohydroxyphosphoribosylaminopyrimidine deaminase, EC 3.5.4.26
   2,5-Diamino-6-hydroxy-4-(5-phosphoribosylamino)-pyrimidine + H2O + H+ -> 5-Amino-6-(5-phosphoribosylamino)uracil + Ammonium  (cytosol)
   Genes: SEEM41H_RS04370 and SEEM41H_RS04370

14. GTP diphosphokinase, EC 2.7.6.5
   ATP + GTP -> AMP + Guanosine 3-diphosphate 5-triphosphate + H+  (cytosol)
   Genes: SEEM41H_RS00200 or SEEM41H_RS14775

15. 5-Nucleotidase (dTMP), EC 3.1.3.35, 3.1.3.5, 3.1.3.89
   H2O + NMN -> phosphate + N-Ribosylnicotinamide  (cytosol)
   Genes: (SEEM41H_RS18415 or SEEM41H_RS21585 or SEEM41H_RS20840) or SEEM41H_RS07880

Genes: WP_000985570.1, WP_000217910.1, 766761.3.876_2_5.peg, 766761.3.1202_6.peg, SEEM41H_RS04370, SEEM41H_RS12130, 766761.3.3738_17_19.peg, 766761.3.2122.peg, SEEM41H_RS00200, SEEM41H_RS14775, SEEM41H_RS18415, SEEM41H_RS21585, SEEM41H_RS20840, SEEM41H_RS07880, WP_000830105.1, WP_000706462.1, 766761.3.875_8.peg, 766761.3.3165_10.peg

Subsystem: Vitamin B2 metabolism